One subsystem of Vibrionaceae_NWS_MAG_00017_testmultiplegenomes (TheMEMOLab/SalmonMicrobialGenomeAtlas_SMGA), a genome-scale metabolic model of an organism or community that the file does not name: 9 reactions and 4 genes.
The model file names no subsystems; reactions are grouped by the subsystem or pathway that their identifiers have in BiGG, VMH, KEGG or MetaCyc, so a group may be only a fragment of its pathway.

1. Acetyl CoA acetyl CoA C acetyltransferase, EC 2.3.1.9
   2 Acetyl-CoA → CoA + Acetoacetyl-CoA  (cytosol)
   Genes: Vibrionaceae_NWS_MAG_00017__testmultiplegenomes.RAST.CDS.2507

2. S 3 Hydroxybutanoyl CoA NAD plus oxidoreductase, EC 1.1.1.211, 1.1.1.35
   NAD+ + (S)-3-Hydroxybutanoyl-CoA ⇌ H+ + NADH + Acetoacetyl-CoA  (cytosol)
   Genes: (Vibrionaceae_NWS_MAG_00017__testmultiplegenomes.RAST.CDS.2009 or Vibrionaceae_NWS_MAG_00017__testmultiplegenomes.RAST.CDS.2508) or (Vibrionaceae_NWS_MAG_00017__testmultiplegenomes.RAST.CDS.2009 or Vibrionaceae_NWS_MAG_00017__testmultiplegenomes.RAST.CDS.2508)

3. Palmitoyl CoA oxygen 2 oxidoreductase, EC 1.3.3.6, 1.3.8.9, 1.3.99.-
   H+ + FAD + Palmitoyl-CoA (n-C16:0CoA) ⇌ FADH2 + Trans-Hexadec-2-enoyl-CoA  (cytosol)
   Genes: Vibrionaceae_NWS_MAG_00017__testmultiplegenomes.RAST.CDS.2453

4. S 3 Hydroxybutanoyl CoA hydro lyase, EC 4.2.1.-, 4.2.1.17, 4.2.1.55
   (S)-3-Hydroxybutanoyl-CoA → H2O + Crotonoyl-CoA  (cytosol)
   Genes: Vibrionaceae_NWS_MAG_00017__testmultiplegenomes.RAST.CDS.2508 or Vibrionaceae_NWS_MAG_00017__testmultiplegenomes.RAST.CDS.2009

5. S 3 Hydroxybutanoyl CoA 3 epimerase, EC 5.1.2.3
   (S)-3-Hydroxybutanoyl-CoA ⇌ 3hbcoa_R  (cytosol)
   Genes: Vibrionaceae_NWS_MAG_00017__testmultiplegenomes.RAST.CDS.2508 or Vibrionaceae_NWS_MAG_00017__testmultiplegenomes.RAST.CDS.2009

6. Octanoyl CoA oxygen 2 oxidoreductase, EC 1.3.3.6, 1.3.99.-, 1.3.99.13
   H+ + FAD + Octanoyl-CoA (n-C8:0CoA) ⇌ FADH2 + Trans-Oct-2-enoyl-CoA  (cytosol)
   Genes: Vibrionaceae_NWS_MAG_00017__testmultiplegenomes.RAST.CDS.2453

7. Tetradecanoyl CoA acceptor 2 3 oxidoreductase, EC 1.3.3.6, 1.3.99.-, 1.3.99.13
   H+ + FAD + Tetradecanoyl-CoA (n-C14:0CoA) ⇌ FADH2 + Trans-Tetradec-2-enoyl-CoA  (cytosol)
   Genes: Vibrionaceae_NWS_MAG_00017__testmultiplegenomes.RAST.CDS.2453

8. Hexanoyl CoA acceptor 2 3 oxidoreductase, EC 1.3.3.6, 1.3.8.1, 1.3.99.-
   H+ + FAD + Hexanoyl-CoA (n-C6:0CoA) ⇌ FADH2 + Trans-Hex-2-enoyl-CoA  (cytosol)
   Genes: Vibrionaceae_NWS_MAG_00017__testmultiplegenomes.RAST.CDS.2453

9. Decanoyl CoA acceptor 2 3 oxidoreductase, EC 1.3.3.6, 1.3.99.-, 1.3.99.13
   H+ + FAD + Decanoyl-CoA (n-C10:0CoA) ⇌ FADH2 + Trans-Dec-2-enoyl-CoA  (cytosol)
   Genes: Vibrionaceae_NWS_MAG_00017__testmultiplegenomes.RAST.CDS.2453

Subsystem: Fatty Acid Degradation